A KEGG organism pathway
Organism: Aeromonas simiae (Prokaryotes > Bacteria > other Gammaproteobacteria > Aeromonas) (part 7 of 9)
Projected from a reference pathway through KEGG orthologs, so not all of it need apply to this organism.

Further reactions
* Taurine <=> L-Cysteate. L-Cysteate <=> Taurine + CO2 (R01682, EC 4.1.1.15). Catalysed by glutamate decarboxylase: FE240_02700.
* Mercaptopyruvate <=> L-Cysteine. L-Cysteine + 2-Oxoglutarate <=> Mercaptopyruvate + Glutamate (R00896, EC 2.6.1.1). Catalysed by aspartate aminotransferase: FE240_06220.
* Methylglyoxal <=> Hydroxyacetone. Methylglyoxal + NADPH + H+ <=> Hydroxyacetone + NADP+ (R02528, EC 1.1.1.-). Catalysed by NADP-dependent alcohol dehydrogenase: FE240_00565, FE240_15330.
* Phosphoenolpyruvate <=> Pyruvate. Nucleoside triphosphate + Pyruvate <=> NDP + Phosphoenolpyruvate (R02320, EC 2.7.1.40). Catalysed by pyruvate kinase: pyk, pykF.
* Phosphoenolpyruvate <=> Enolpyruvoyl-2-diphospho-5'-guanosine. Phosphoenolpyruvate + GTP <=> Enolpyruvoyl-2-diphospho-5'-guanosine + Diphosphate (R12646, EC 2.7.7.105). Catalysed by 2-phospho-L-lactate/phosphoenolpyruvate guanylyltransferase: FE240_15075.
* Oxaloacetate <=> L-Aspartate. L-Aspartate + H2O + Oxygen <=> Oxaloacetate + Ammonia + Hydrogen peroxide (R00357, EC 1.4.3.16). Catalysed by L-aspartate oxidase: nadB.
* Glyoxylate <=> Glycolate. Glycolate + NAD+ <=> Glyoxylate + NADH + H+ (R00717, EC 1.1.1.29). Catalysed by glycerate dehydrogenase: FE240_01480.
* 2-Oxoglutarate <=> Succinyl-CoA. 2-Oxoglutarate + CoA + NAD+ <=> Succinyl-CoA + CO2 + NADH + H+ (R08549, EC 1.2.1.105). Catalysed by 2-oxoglutarate dehydrogenase E1 component: sucA; dihydrolipoyl dehydrogenase: lpdA; 2-oxoglutarate dehydrogenase E2 component (dihydrolipoamide succinyltransferase): odhB.
* D-Glutamate <=> D-Glutamine. D-Glutamine + H2O <=> D-Glutamate + Ammonia (R01579, EC 3.5.1.2). Catalysed by glutaminase: glsB.
* L-Glutamine <=> D-Glutamine (R00579, EC 5.1.1.10). Catalysed by amino-acid racemase: FE240_03020; amino-acid racemase: alr.
* 2-Hydroxy-6-oxoocta-2,4,7-trienoate <=> 3-Vinylcatechol. 3-Vinylcatechol + Oxygen <=> 2-Hydroxy-6-oxoocta-2,4,7-trienoate (R05404, EC 1.13.11.2). Catalysed by catechol 2,3-dioxygenase: FE240_03490.
* 2-Methylprop-2-enoyl-CoA <=> (S)-3-Hydroxyisobutyryl-CoA. 2-Methylprop-2-enoyl-CoA + H2O <=> (S)-3-Hydroxyisobutyryl-CoA (R04224, EC 4.2.1.17). Catalysed by 3-hydroxyacyl-CoA dehydrogenase / enoyl-CoA hydratase / 3-hydroxybutyryl-CoA epimerase: fadJ; 3-hydroxyacyl-CoA dehydrogenase / enoyl-CoA hydratase / 3-hydroxybutyryl-CoA epimerase / enoyl-CoA isomerase: fadB.
* (S)-3-Hydroxyisobutyrate <=> (S)-Methylmalonate semialdehyde. (S)-3-Hydroxyisobutyrate + NAD+ <=> (S)-Methylmalonate semialdehyde + NADH + H+ (R05066, EC 1.1.1.31). Catalysed by 3-hydroxyisobutyrate dehydrogenase: mmsB (FE240_06870).
* (S)-Methylmalonate semialdehyde <=> Propanoyl-CoA. (S)-Methylmalonate semialdehyde + CoA + NAD+ <=> Propanoyl-CoA + CO2 + NADH + H+ (R00935, EC 1.2.1.27). Catalysed by malonate-semialdehyde dehydrogenase (acetylating) / methylmalonate-semialdehyde dehydrogenase: FE240_06850.
* (S)-Methylmalonate semialdehyde <=> L-3-Aminoisobutanoate. L-Alanine + (S)-Methylmalonate semialdehyde <=> Pyruvate + L-3-Aminoisobutanoate (R04187, EC 2.6.1.18). Catalysed by beta-alanine--pyruvate transaminase: FE240_16535.
* (S)-Methylmalonate semialdehyde <=> L-3-Aminoisobutanoate. L-3-Aminoisobutanoate + 2-Oxoglutarate <=> (S)-Methylmalonate semialdehyde + L-Glutamate (R04188, EC 2.6.1.22). Catalysed by 4-aminobutyrate aminotransferase / (S)-3-amino-2-methylpropionate transaminase / 5-aminovalerate transaminase: gabT.
* 2-Methylpropanoyl-CoA <=> [Dihydrolipoyllysine-residue (2-methylpropanoyl)transferase] S-(2-methylpropanoyl)dihydrolipoyllysine. 2-Methylpropanoyl-CoA + Enzyme N6-(dihydrolipoyl)lysine <=> CoA + [Dihydrolipoyllysine-residue (2-methylpropanoyl)transferase] S-(2-methylpropanoyl)dihydrolipoyllysine (R02662, EC 2.3.1.168). Catalysed by 2-oxoisovalerate dehydrogenase E2 component (dihydrolipoyl transacylase): FE240_11170.
* D-Phenylalanine <=> Phenylpyruvate. D-Phenylalanine + H2O + Quinone <=> Phenylpyruvate + Ammonia + Hydroquinone (R01374, EC 1.4.5.1). Catalysed by D-amino-acid dehydrogenase: FE240_07280.
* Phenylpyruvate <=> 2-Hydroxyphenylacetate. Phenylpyruvate + Oxygen <=> 2-Hydroxyphenylacetate + CO2 (R01372, EC 1.13.11.27). Catalysed by 4-hydroxyphenylpyruvate dioxygenase: hppD.
* 2-Phenylacetamide <=> Phenylacetic acid. 2-Phenylacetamide + H2O <=> Phenylacetic acid + Ammonia (R02540, EC 3.5.1.4). Catalysed by amidase: FE240_02025.
* 2,5-Dihydroxybenzoate <=> Maleylpyruvate. 2,5-Dihydroxybenzoate + Oxygen <=> Maleylpyruvate (R02656, EC 1.13.11.4). Catalysed by gentisate 1,2-dioxygenase: gtdA (FE240_04920).
* 3-Fumarylpyruvate <=> Fumarate + Pyruvate. 3-Fumarylpyruvate + H2O <=> Fumarate + Pyruvate (R01085, EC 3.7.1.20). Catalysed by fumarylpyruvate hydrolase: FE240_04925.
* L-Phenylalanine <=> 2-Phenylacetamide. L-Phenylalanine + Oxygen <=> 2-Phenylacetamide + CO2 (R00698, EC 1.11.1.21). Catalysed by catalase-peroxidase: katG (FE240_15290).
* L-Phenylalanine <=> L-Tyrosine. Tetrahydrobiopterin + L-Phenylalanine + Oxygen <=> Dihydrobiopterin + L-Tyrosine + H2O (R01795, EC 1.14.16.1). Catalysed by phenylalanine-4-hydroxylase: FE240_09280.
* Mandelonitrile <=> Prunasin. Prunasin + H2O <=> Mandelonitrile + D-Glucose (R02558, EC 3.2.1.21). Catalysed by beta-glucosidase: FE240_04870.
* Prunasin <=> Amygdalin. Prunasin + D-Glucose <=> Amygdalin + H2O (R02985, EC 3.2.1.21). Catalysed by beta-glucosidase: FE240_04870.
* Quercetin <=> Isoquercitrin. Isoquercitrin + H2O <=> Quercetin + beta-D-Glucose (R13065, EC 3.2.1.21). Catalysed by beta-glucosidase: FE240_04870.
* 4-Coumaryl alcohol <=> p-Hydroxyphenyl lignin (R04007, EC 1.11.1.21). Catalysed by catalase-peroxidase: katG.
* Coniferyl alcohol <=> Guaiacyl lignin (R02596, EC 1.11.1.21). Catalysed by catalase-peroxidase: katG.
* Sinapyl alcohol <=> Syringyl lignin (R03919, EC 1.11.1.21). Catalysed by catalase-peroxidase: katG.
* Itaconate <=> Itaconyl-CoA. ATP + Itaconate + CoA <=> ADP + Orthophosphate + Itaconyl-CoA (R02404, EC 6.2.1.5). Catalysed by succinyl-CoA synthetase alpha subunit: sucD; succinyl-CoA synthetase beta subunit: sucC.
* Glycerone phosphate <=> Methylglyoxal. Glycerone phosphate <=> Methylglyoxal + Orthophosphate (R01016, EC 4.2.3.3). Catalysed by methylglyoxal synthase: FE240_03145.
* GTP <=> GMP. GTP + H2O <=> GMP + Diphosphate (R00426, EC 3.6.1.9). Catalysed by nucleoside triphosphate diphosphatase: mazG.
* GTP <=> Guanosine 3'-diphosphate 5'-triphosphate. ATP + GTP <=> AMP + Guanosine 3'-diphosphate 5'-triphosphate (R00429, EC 2.7.6.5). Catalysed by GTP pyrophosphokinase: relA (FE240_13480); GTP diphosphokinase / guanosine-3',5'-bis(diphosphate) 3'-diphosphatase: spoT (FE240_00220).
* Guanosine 3'-diphosphate 5'-triphosphate <=> Guanosine 3',5'-bis(diphosphate). Guanosine 3'-diphosphate 5'-triphosphate + H2O <=> Guanosine 3',5'-bis(diphosphate) + Orthophosphate (R03409, EC 3.6.1.11, 3.6.1.40). Catalysed by exopolyphosphatase / guanosine-5'-triphosphate,3'-diphosphate pyrophosphatase: ppx (FE240_05785), gppA (FE240_18050).
* Guanosine 3',5'-bis(diphosphate) <=> GDP. Guanosine 3',5'-bis(diphosphate) + H2O <=> GDP + Diphosphate (R00336, EC 3.1.7.2). Catalysed by GTP diphosphokinase / guanosine-3',5'-bis(diphosphate) 3'-diphosphatase: spoT.
* GDP <=> GTP. GTP + Pyruvate <=> GDP + Phosphoenolpyruvate (R00430, EC 2.7.1.40). Catalysed by pyruvate kinase: pyk, pykF.
* GTP <=> 3',5'-Cyclic GMP. GTP <=> 3',5'-Cyclic GMP + Diphosphate (R00434, EC 4.6.1.1). Catalysed by adenylate cyclase, class 1: FE240_00135.
* GMP <=> Guanosine. ATP + Guanosine <=> ADP + GMP (R01228, EC 2.7.1.73). Catalysed by inosine kinase: FE240_10375.
* Guanine <=> GMP. GMP + Diphosphate <=> Guanine + 5-Phospho-alpha-D-ribose 1-diphosphate (R01229, EC 2.4.2.22, 2.4.2.8). Catalysed by hypoxanthine phosphoribosyltransferase: hpt (FE240_04685); xanthine phosphoribosyltransferase: FE240_03305.
* Xanthine <=> Xanthosine 5'-phosphate. Xanthosine 5'-phosphate + Diphosphate <=> Xanthine + 5-Phospho-alpha-D-ribose 1-diphosphate (R02142, EC 2.4.2.22, 2.4.2.8). Catalysed by hypoxanthine phosphoribosyltransferase: hpt; xanthine phosphoribosyltransferase: FE240_03305.
* Xanthosine 5'-phosphate <=> Xanthosine. Xanthosine 5'-phosphate + H2O <=> Xanthosine + Orthophosphate (R02719, EC 3.1.3.5). Catalysed by 5'-nucleotidase: FE240_08490; 5'-nucleotidase: FE240_07680; 5'/3'-nucleotidase: surE; 5'-nucleotidase / UDP-sugar diphosphatase: FE240_13310.
* Xanthosine <=> Xanthine. Xanthosine + Orthophosphate <=> Xanthine + alpha-D-Ribose 1-phosphate (R02297, EC 2.4.2.1). Catalysed by purine-nucleoside phosphorylase: deoD; purine/pyrimidine-nucleoside phosphorylase: FE240_08460.
* dGTP <=> dGMP. dGTP + H2O <=> dGMP + Diphosphate (R01855, EC 3.6.1.-). Catalysed by XTP/dITP diphosphohydrolase: FE240_00985.
* dGTP <=> Deoxyguanosine. dGTP + H2O <=> Deoxyguanosine + Triphosphate (R01856, EC 3.1.5.1). Catalysed by dGTPase: FE240_13110.
* Deoxyguanosine <=> dGMP. dGMP + H2O <=> Deoxyguanosine + Orthophosphate (R01968, EC 3.1.3.5, 3.1.3.89). Catalysed by 5'-nucleotidase: FE240_08490; 5'-nucleotidase: FE240_07680; 5'/3'-nucleotidase: surE; 5'-deoxynucleotidase: FE240_06665; 5'-nucleotidase / UDP-sugar diphosphatase: FE240_13310.
* Deoxyguanosine <=> Guanine. Deoxyguanosine + Orthophosphate <=> Guanine + 2-Deoxy-D-ribose 1-phosphate (R01969, EC 2.4.2.1). Catalysed by purine-nucleoside phosphorylase: deoD.
* GTP <=> dGTP. GTP + Formate <=> dGTP + CO2 + H2O (R11633, EC 1.1.98.6). Catalysed by ribonucleoside-triphosphate reductase (formate): nrdD (FE240_03290).
* Dihydrofolate <=> Folate. Dihydrofolate + NAD+ <=> Folate + NADH + H+ (R02235, EC 1.5.1.3). Catalysed by dihydrofolate reductase: folA; dihydrofolate reductase (trimethoprim resistance protein): FE240_15580.
* Folate <=> Tetrahydrofolate. Tetrahydrofolate + 2 NAD+ <=> Folate + 2 NADH + 2 H+ (R00937, EC 1.5.1.3). Catalysed by dihydrofolate reductase: folA; dihydrofolate reductase (trimethoprim resistance protein): FE240_15580.
* Tetrahydrofolate <=> 10-Formyltetrahydrofolate. 10-Formyltetrahydrofolate + H2O <=> Formate + Tetrahydrofolate (R00944, EC 3.5.1.10). Catalysed by formyltetrahydrofolate deformylase: purU (FE240_05145).
* Folinic acid <=> 5,10-Methenyltetrahydrofolate. ATP + Folinic acid + H+ <=> ADP + Orthophosphate + 5,10-Methenyltetrahydrofolate (R02301, EC 6.3.3.2). Catalysed by 5-formyltetrahydrofolate cyclo-ligase: FE240_11255.
* Tetrahydrofolate <=> 10-Formyltetrahydrofolate. L-Methionyl-tRNA + 10-Formyltetrahydrofolate <=> Tetrahydrofolate + N-Formylmethionyl-tRNA (R03940, EC 2.1.2.9). Catalysed by methionyl-tRNA formyltransferase: FE240_16480.
* Tetrahydrofolate <=> 5,10-Methenyltetrahydrofolate. 5'-Phosphoribosylglycinamide + 5,10-Methenyltetrahydrofolate + H2O <=> 5'-Phosphoribosyl-N-formylglycinamide + Tetrahydrofolate (R04326, EC 2.1.2.2). Catalysed by phosphoribosylglycinamide formyltransferase 1: purN.
* Folate <=> Tetrahydrofolate. Tetrahydrofolate + 2 NADP+ <=> Folate + 2 NADPH + 2 H+ (R00940, EC 1.5.1.3). Catalysed by dihydrofolate reductase: folA; dihydrofolate reductase (trimethoprim resistance protein): FE240_15580.
* Dihydrofolate <=> Folate. Dihydrofolate + NADP+ <=> Folate + NADPH + H+ (R02236, EC 1.5.1.3). Catalysed by dihydrofolate reductase: folA; dihydrofolate reductase (trimethoprim resistance protein): FE240_15580.
* L-Methionine <=> Methanethiol. O-Acetyl-L-homoserine + Methanethiol <=> L-Methionine + Acetate (R00651, EC 2.5.1.49). Catalysed by O-acetylhomoserine (thiol)-lyase: FE240_00575.
* Thiosulfate <=> Sulfite. Thiosulfate + Cyanide ion <=> Sulfite + Thiocyanate (R01931, EC 2.8.1.1). Catalysed by thiosulfate sulfurtransferase: glpE (FE240_17445); thiosulfate sulfurtransferase: FE240_10865.
* P1,P4-Bis(5'-adenosyl)tetraphosphate <=> ADP. P1,P4-Bis(5'-adenosyl)tetraphosphate + H2O <=> 2 ADP (R00125, EC 3.6.1.41). Catalysed by bis(5'-nucleosyl)-tetraphosphatase (symmetrical): FE240_01435.
* AMP <=> Adenine. AMP + H2O <=> Adenine + D-Ribose 5-phosphate (R00182, EC 3.2.2.4). Catalysed by pyrimidine/purine-5'-nucleotide nucleosidase: FE240_12300.
* Adenosine <=> Adenine. Adenosine + Orthophosphate <=> Adenine + alpha-D-Ribose 1-phosphate (R01561, EC 2.4.2.1). Catalysed by purine-nucleoside phosphorylase: deoD; purine-nucleoside/S-methyl-5'-thioadenosine phosphorylase / adenosine deaminase: pgeF; purine/pyrimidine-nucleoside phosphorylase: FE240_08460.
* AMP <=> Adenine. AMP + Diphosphate <=> Adenine + 5-Phospho-alpha-D-ribose 1-diphosphate (R00190, EC 2.4.2.7). Catalysed by adenine phosphoribosyltransferase: FE240_10425.
* ATP <=> AMP. ATP + H2O <=> AMP + Diphosphate (R00087, EC 3.6.1.9). Catalysed by nucleoside triphosphate diphosphatase: mazG.
* ATP <=> 3',5'-Cyclic AMP. ATP <=> 3',5'-Cyclic AMP + Diphosphate (R00089, EC 4.6.1.1). Catalysed by adenylate cyclase, class 1: FE240_00135.
* 3',5'-Cyclic AMP <=> AMP. 3',5'-Cyclic AMP + H2O <=> AMP (R00191, EC 3.1.4.53). Catalysed by 3',5'-cyclic-AMP phosphodiesterase: cpdA (FE240_13600).
* dATP <=> dADP. dATP + Pyruvate <=> dADP + Phosphoenolpyruvate (R01138, EC 2.7.1.40). Catalysed by pyruvate kinase: pyk, pykF.
* dADP <=> dAMP. ATP + dAMP <=> ADP + dADP (R01547, EC 2.7.4.3). Catalysed by adenylate kinase: FE240_10390.
* dAMP <=> Deoxyadenosine. dAMP + H2O <=> Deoxyadenosine + Orthophosphate (R02088, EC 3.1.3.5, 3.1.3.89). Catalysed by 5'-nucleotidase: FE240_08490; 5'-nucleotidase: FE240_07680; 5'/3'-nucleotidase: surE; 5'-deoxynucleotidase: FE240_06665; 5'-nucleotidase / UDP-sugar diphosphatase: FE240_13310.
* Deoxyadenosine <=> Deoxyinosine. Deoxyadenosine + H2O <=> Deoxyinosine + Ammonia (R02556, EC 3.5.4.4). Catalysed by adenosine deaminase: FE240_16330.
* Deoxyadenosine <=> Adenine. Deoxyadenosine + Orthophosphate <=> Adenine + 2-Deoxy-D-ribose 1-phosphate (R02557, EC 2.4.2.1). Catalysed by purine-nucleoside phosphorylase: deoD.
* ATP <=> dATP. ATP + Formate <=> dATP + CO2 + H2O (R11634, EC 1.1.98.6). Catalysed by ribonucleoside-triphosphate reductase (formate): nrdD.
* Hydrogen sulfide <=> Sulfur. Hydrogen sulfide + NAD+ <=> Sulfur + NADH + H+ (R10419, EC 1.8.1.18). Catalysed by CoA-dependent NAD(P)H sulfur oxidoreductase: FE240_00940.
* Hydrogen sulfide <=> Sulfur. Hydrogen sulfide + NADP+ <=> Sulfur + NADPH + H+ (R10438, EC 1.8.1.18). Catalysed by CoA-dependent NAD(P)H sulfur oxidoreductase: FE240_00940.
* L-Methionine <=> Methanethiol. L-Methionine + H2O <=> Methanethiol + Ammonia + 2-Oxobutanoate (R00654, EC 4.4.1.11). Catalysed by methionine-gamma-lyase: FE240_01530.
* L-Methionine <=> L-Methionine S-oxide. L-Methionine + Thioredoxin disulfide + H2O <=> L-Methionine S-oxide + Thioredoxin (R02025, EC 1.8.4.14). Catalysed by L-methionine (R)-S-oxide reductase: FE240_08600.
* Cob(I)yrinate a,c diamide <=> Adenosyl cobyrinate a,c diamide. Cob(I)yrinate a,c diamide + ATP <=> Adenosyl cobyrinate a,c diamide + Triphosphate (R05220, EC 2.5.1.17). Catalysed by cob(I)alamin adenosyltransferase: FE240_10560, FE240_17400.
* 1-(5'-Phosphoribosyl)-5-amino-4-imidazolecarboxamide <=> 5-Amino-4-imidazolecarboxyamide. 1-(5'-Phosphoribosyl)-5-amino-4-imidazolecarboxamide + Diphosphate <=> 5-Amino-4-imidazolecarboxyamide + 5-Phospho-alpha-D-ribose 1-diphosphate (R04378, EC 2.4.2.7). Catalysed by adenine phosphoribosyltransferase: FE240_10425.
* IMP <=> Inosine. ATP + Inosine <=> ADP + IMP (R01131, EC 2.7.1.73). Catalysed by inosine kinase: FE240_10375.
* Hypoxanthine <=> Deoxyinosine. Deoxyinosine + Orthophosphate <=> Hypoxanthine + 2-Deoxy-D-ribose 1-phosphate (R02748, EC 2.4.2.1). Catalysed by purine-nucleoside phosphorylase: deoD.
* IMP <=> Hypoxanthine. IMP + Diphosphate <=> Hypoxanthine + 5-Phospho-alpha-D-ribose 1-diphosphate (R01132, EC 2.4.2.8). Catalysed by hypoxanthine phosphoribosyltransferase: hpt.
* IMP <=> GMP. IMP + Ammonia + NADP+ <=> GMP + NADPH + H+ (R01134, EC 1.7.1.7). Catalysed by GMP reductase: FE240_01500.
* Dimethylallyl diphosphate <=> tRNA containing 6-isopentenyladenosine. Dimethylallyl diphosphate + tRNA adenine <=> Diphosphate + tRNA containing 6-isopentenyladenosine (R01122, EC 2.5.1.75). Catalysed by tRNA dimethylallyltransferase: miaA (FE240_01370).
* 3-Methyl-2-oxobutanoic acid <=> L-Valine. L-Valine + Pyruvate <=> 3-Methyl-2-oxobutanoic acid + L-Alanine (R01215, EC 2.6.1.66). Catalysed by valine--pyruvate aminotransferase: FE240_17620; alanine-synthesizing transaminase: FE240_05435.
* 3-Methyl-2-oxobutanoic acid <=> [Dihydrolipoyllysine-residue (2-methylpropanoyl)transferase] S-(2-methylpropanoyl)dihydrolipoyllysine. 3-Methyl-2-oxobutanoic acid + Enzyme N6-(lipoyl)lysine <=> [Dihydrolipoyllysine-residue (2-methylpropanoyl)transferase] S-(2-methylpropanoyl)dihydrolipoyllysine + CO2 (R01701, EC 1.2.4.4). Catalysed by 2-oxoisovalerate dehydrogenase E1 component subunit alpha: pdhA; 2-oxoisovalerate dehydrogenase E1 component subunit beta: FE240_11175.
* 2-Oxobutanoate <=> Propanoyl-CoA. 2-Oxobutanoate + CoA <=> Propanoyl-CoA + Formate (R06987, EC 2.3.1.54). Catalysed by formate C-acetyltransferase: pflB.
* 2-Oxobutanoate <=> 2-(alpha-Hydroxypropyl)thiamine diphosphate. 2-Oxobutanoate + Thiamin diphosphate <=> 2-(alpha-Hydroxypropyl)thiamine diphosphate + CO2 (R10996, EC 1.2.4.4). Catalysed by 2-oxoisovalerate dehydrogenase E1 component subunit alpha: pdhA; 2-oxoisovalerate dehydrogenase E1 component subunit beta: FE240_11175.
* 2-(alpha-Hydroxypropyl)thiamine diphosphate <=> Enzyme N6-(S-propyldihydrolipoyl)lysine. 2-(alpha-Hydroxypropyl)thiamine diphosphate + Enzyme N6-(lipoyl)lysine <=> Enzyme N6-(S-propyldihydrolipoyl)lysine + Thiamin diphosphate (R10997, EC 1.2.4.4). Catalysed by 2-oxoisovalerate dehydrogenase E1 component subunit alpha: pdhA; 2-oxoisovalerate dehydrogenase E1 component subunit beta: FE240_11175.
* (S)-3-Methyl-2-oxopentanoic acid <=> [Dihydrolipoyllysine-residue (2-methylpropanoyl)transferase] S-(2-methylbutanoyl)dihydrolipoyllysine. (S)-3-Methyl-2-oxopentanoic acid + Enzyme N6-(lipoyl)lysine <=> [Dihydrolipoyllysine-residue (2-methylpropanoyl)transferase] S-(2-methylbutanoyl)dihydrolipoyllysine + CO2 (R04225, EC 1.2.4.4). Catalysed by 2-oxoisovalerate dehydrogenase E1 component subunit alpha: pdhA; 2-oxoisovalerate dehydrogenase E1 component subunit beta: FE240_11175.
* (S)-2-Methylbutanoyl-CoA <=> [Dihydrolipoyllysine-residue (2-methylpropanoyl)transferase] S-(2-methylbutanoyl)dihydrolipoyllysine. (S)-2-Methylbutanoyl-CoA + Enzyme N6-(dihydrolipoyl)lysine <=> CoA + [Dihydrolipoyllysine-residue (2-methylpropanoyl)transferase] S-(2-methylbutanoyl)dihydrolipoyllysine (R03174, EC 2.3.1.168). Catalysed by 2-oxoisovalerate dehydrogenase E2 component (dihydrolipoyl transacylase): FE240_11170.
* D-Fructose <=> D-Fructose 6-phosphate. ATP + D-Fructose <=> ADP + D-Fructose 6-phosphate (R00760, EC 2.7.1.4). Catalysed by fructokinase: FE240_04375, FE240_05025, FE240_13145.
* D-Fructose 1-phosphate <=> Glycerone phosphate. D-Fructose 1-phosphate <=> Glycerone phosphate + D-Glyceraldehyde (R02568, EC 4.1.2.13). Catalysed by fructose-bisphosphate aldolase, class II: fbaA.
* D-Fructose 1-phosphate <=> D-Fructose 1,6-bisphosphate. ATP + D-Fructose 1-phosphate <=> ADP + D-Fructose 1,6-bisphosphate (R13203, EC 2.7.1.56). Catalysed by 1-phosphofructokinase: pfkB (FE240_07545).
* D-Fructose <=> D-Fructose 1-phosphate. Protein N(pi)-phospho-L-histidine + D-Fructose <=> Protein histidine + D-Fructose 1-phosphate (R03232, EC 2.7.1.202). Catalysed by fructose PTS system EIIB component: FE240_04025; fructose PTS system EIIBC or EIIC component: fruA (FE240_07550).
* alpha-D-Glucose <=> beta-D-Glucose (R01602, EC 5.1.3.3). Catalysed by aldose 1-epimerase: FE240_16785.
* beta-D-Glucose <=> beta-D-Glucose 6-phosphate. ATP + beta-D-Glucose <=> ADP + beta-D-Glucose 6-phosphate (R01600, EC 2.7.1.2). Catalysed by glucokinase: FE240_06330.
* beta-D-Glucose <=> beta-D-Glucose 6-phosphate. Polyphosphate + beta-D-Glucose <=> Polyphosphate + beta-D-Glucose 6-phosphate (R02187, EC 2.7.1.63). Catalysed by polyphosphate glucokinase: FE240_01340.
* alpha-D-Glucose 6-phosphate <=> alpha-D-Glucose. Protein N(pi)-phospho-L-histidine + D-Glucose <=> Protein histidine + alpha-D-Glucose 6-phosphate (R02738, EC 2.7.1.199). Catalysed by sugar PTS system EIIA component: FE240_04055; glucose PTS system EIICB or EIICBA component: ptsG (FE240_11750).
* CTP <=> CMP. CTP + H2O <=> CMP + Diphosphate (R00515, EC 3.6.1.9, 3.6.1.-). Catalysed by nucleoside triphosphate diphosphatase: mazG; nucleoside triphosphate pyrophosphatase: FE240_14825.
* CMP <=> Cytosine. CMP + H2O <=> Cytosine + D-Ribose 5-phosphate (R00510, EC 3.2.2.10). Catalysed by pyrimidine/purine-5'-nucleotide nucleosidase: FE240_12300.
* CMP <=> Cytidine. CMP + H2O <=> Cytidine + Orthophosphate (R00511, EC 3.1.3.5, 3.1.3.-). Catalysed by 5'-nucleotidase: FE240_08490; 5'-nucleotidase: FE240_07680; 5'/3'-nucleotidase: surE; pyrimidine 5'-nucleotidase: FE240_08015; 5'-nucleotidase / UDP-sugar diphosphatase: FE240_13310.
* Cytidine <=> Uridine. Cytidine + H2O <=> Uridine + Ammonia (R01878, EC 3.5.4.5). Catalysed by cytidine deaminase: cdd (FE240_08545).
* Uracil <=> Cytosine. Cytosine + H2O <=> Uracil + Ammonia (R00974, EC 3.5.4.1). Catalysed by cytosine/creatinine deaminase: FE240_18715.
* Uracil <=> Pseudouridine 5'-phosphate. Uracil + D-Ribose 5-phosphate <=> Pseudouridine 5'-phosphate + H2O (R01055, EC 4.2.1.70). Catalysed by pseudouridylate synthase: FE240_03355.
* Cytidine <=> Cytosine. Cytidine + Orthophosphate <=> Cytosine + alpha-D-Ribose 1-phosphate (R02296, EC 2.4.2.2). Catalysed by purine/pyrimidine-nucleoside phosphorylase: FE240_08460.
* CMP <=> Cytidine. ATP + Cytidine <=> ADP + CMP (R00513, EC 2.7.1.48). Catalysed by uridine kinase: FE240_08100.
* CMP <=> Cytidine. UTP + Cytidine <=> UDP + CMP (R00516). Catalysed by uridine kinase: FE240_08100.
* CMP <=> Cytidine. GTP + Cytidine <=> GDP + CMP (R00517, EC 2.7.1.48). Catalysed by uridine kinase: FE240_08100.
* CMP <=> Cytidine. dATP + Cytidine <=> dADP + CMP (R01548). Catalysed by uridine kinase: FE240_08100.
* CMP <=> Cytidine. dGTP + Cytidine <=> dGDP + CMP (R02091). Catalysed by uridine kinase: FE240_08100.
* CMP <=> Cytidine. dCTP + Cytidine <=> dCDP + CMP (R02371). Catalysed by uridine kinase: FE240_08100.
* CMP <=> Cytidine. dUTP + Cytidine <=> dUDP + CMP (R02372). Catalysed by uridine kinase: FE240_08100.
* CDP <=> CMP. ATP + CMP <=> ADP + CDP (R00512, EC 2.7.4.25). Catalysed by CMP/dCMP kinase: FE240_10615.
* dCTP <=> dUTP. dCTP + H2O <=> dUTP + Ammonia (R02325, EC 3.5.4.13). Catalysed by dCTP deaminase: FE240_08105.
* dUDP <=> dUMP. ATP + dUMP <=> ADP + dUDP (R02098, EC 2.7.4.9). Catalysed by dTMP kinase: FE240_08185.
* dUTP <=> UTP. UTP + Formate <=> dUTP + CO2 + H2O (R11635, EC 1.1.98.6). Catalysed by ribonucleoside-triphosphate reductase (formate): nrdD.
* CTP <=> dCTP. CTP + Formate <=> dCTP + CO2 + H2O (R11636, EC 1.1.98.6). Catalysed by ribonucleoside-triphosphate reductase (formate): nrdD.
* L-Serine <=> D-Serine (R00589, EC 5.1.1.10). Catalysed by amino-acid racemase: FE240_03020; amino-acid racemase: alr.
* L-Serine <=> Dehydroalanine. L-Serine <=> Dehydroalanine + H2O (R00590, EC 4.3.1.17). Catalysed by L-serine dehydratase: FE240_07110, FE240_07115.
* L-Serine <=> 5,10-Methylenetetrahydromethanopterin. L-Serine + 5,6,7,8-Tetrahydromethanopterin <=> 5,10-Methylenetetrahydromethanopterin + Glycine + H2O (R09099, EC 2.1.2.1). Catalysed by glycine hydroxymethyltransferase: FE240_04175.
* Chitin <=> N-Acetyl-D-glucosamine. Chitin + H2O <=> N-Acetyl-D-glucosamine + Chitin (R01206, EC 3.2.1.14). Catalysed by chitinase: FE240_03535.
* N-Acetyl-D-glucosamine <=> N-Acetyl-alpha-D-glucosamine 1-phosphate. N-Acetyl-D-glucosamine + ATP <=> N-Acetyl-alpha-D-glucosamine 1-phosphate + ADP (R08968, EC 2.7.1.162, 2.7.1.-). Catalysed by N-acetylmuramate 1-kinase: FE240_01465.
* Chitin <=> Chitobiose. Chitin + H2O <=> Chitobiose + Chitin (R02334, EC 3.2.1.14). Catalysed by chitinase: FE240_03535.
* Chitobiose <=> N-Acetyl-D-glucosamine. Chitobiose + H2O <=> 2 N-Acetyl-D-glucosamine (R00022, EC 3.2.1.52). Catalysed by hexosaminidase: FE240_05865, FE240_11325.
* Uroporphyrinogen I <=> Coproporphyrinogen I. Uroporphyrinogen I <=> Coproporphyrinogen I + 4 CO2 (R04972, EC 4.1.1.37). Catalysed by uroporphyrinogen decarboxylase: hemE.
* Heme <=> Heme O. Heme + H2O + trans,trans-Farnesyl diphosphate <=> Heme O + Diphosphate (R07411, EC 2.5.1.141). Catalysed by heme o synthase: cyoE (FE240_12805).
* Hydroxyproline <=> L-1-Pyrroline-3-hydroxy-5-carboxylate. Hydroxyproline + NAD+ <=> L-1-Pyrroline-3-hydroxy-5-carboxylate + NADH + H+ (R03291, EC 1.5.1.2). Catalysed by pyrroline-5-carboxylate reductase: proC.
* Hydroxyproline <=> L-1-Pyrroline-3-hydroxy-5-carboxylate. Hydroxyproline + NADP+ <=> L-1-Pyrroline-3-hydroxy-5-carboxylate + NADPH + H+ (R03293, EC 1.5.1.2). Catalysed by pyrroline-5-carboxylate reductase: proC.
* alpha-D-Ribose 1-phosphate <=> D-Ribose 5-phosphate (R01057, EC 5.4.2.2, 5.4.2.7). Catalysed by phosphoglucomutase: FE240_05560; phosphopentomutase: FE240_01690.
* UMP <=> UTP. UTP + H2O <=> UMP + Diphosphate (R00662, EC 3.6.1.9, 3.6.1.-). Catalysed by nucleoside triphosphate diphosphatase: mazG; nucleoside triphosphate pyrophosphatase: FE240_14825; UTP pyrophosphatase: FE240_08500.
* UMP <=> Uridine. UMP + H2O <=> Uridine + Orthophosphate (R00963, EC 3.1.3.5, 3.1.3.-). Catalysed by 5'-nucleotidase: FE240_08490; 5'-nucleotidase: FE240_07680; 5'/3'-nucleotidase: surE; pyrimidine 5'-nucleotidase: FE240_08015; 5'-nucleotidase / UDP-sugar diphosphatase: FE240_13310.
* UMP <=> Uracil. UMP + Diphosphate <=> Uracil + 5-Phospho-alpha-D-ribose 1-diphosphate (R00966, EC 2.4.2.9). Catalysed by uracil phosphoribosyltransferase: FE240_10180.
* UMP <=> Uridine. UTP + Uridine <=> UDP + UMP (R00967). Catalysed by uridine kinase: FE240_08100.
* UMP <=> Uridine. GTP + Uridine <=> GDP + UMP (R00968, EC 2.7.1.48). Catalysed by uridine kinase: FE240_08100.
* UMP <=> Uridine. ITP + Uridine <=> IDP + UMP (R00970). Catalysed by uridine kinase: FE240_08100.
* UMP <=> Uridine. dGTP + Uridine <=> dGDP + UMP (R01880). Catalysed by uridine kinase: FE240_08100.
* UMP <=> Uridine. dTTP + Uridine <=> dTDP + UMP (R02097). Catalysed by uridine kinase: FE240_08100.
* UMP <=> Uridine. dCTP + Uridine <=> dCDP + UMP (R02327). Catalysed by uridine kinase: FE240_08100.
* UMP <=> Uridine. dUTP + Uridine <=> dUDP + UMP (R02332). Catalysed by uridine kinase: FE240_08100.
* UMP <=> Uracil. UMP + H2O <=> Uracil + D-Ribose 5-phosphate (R12955, EC 3.2.2.10). Catalysed by pyrimidine/purine-5'-nucleotide nucleosidase: FE240_12300.
* Riboflavin <=> FMN. FMN + H2O <=> Riboflavin + Orthophosphate (R00548, EC 3.1.3.102). Catalysed by FMN hydrolase / 5-amino-6-(5-phospho-D-ribitylamino)uracil phosphatase: FE240_00175.
* Thiamin diphosphate <=> Thiamin monophosphate. Thiamin diphosphate + H2O <=> Thiamin monophosphate + Orthophosphate (R00615, EC 3.6.1.-). Catalysed by ribosome biogenesis GTPase / thiamine phosphate phosphatase: rsgA.
* Thiamin diphosphate <=> Thiamin triphosphate. Thiamin diphosphate + ADP <=> Thiamin triphosphate + AMP (R11319, EC 2.7.4.3). Catalysed by adenylate kinase: FE240_10390.
* Inositol 1-phosphate <=> myo-Inositol. Inositol 1-phosphate + H2O <=> myo-Inositol + Orthophosphate (R01185, EC 3.1.3.25). Catalysed by myo-inositol-1(or 4)-monophosphatase: suhB.
* Menaquinone <=> Menaquinol. Menaquinone + H+ + NADH <=> Menaquinol + NAD+ (R02964, EC 1.6.5.2). Catalysed by NAD(P)H dehydrogenase (quinone): FE240_09730; NAD(P)H dehydrogenase (quinone): FE240_07025.
* 2-Polyprenyl-6-methoxyphenol <=> 2-Polyprenyl-6-methoxy-1,4-benzoquinone. 2-Polyprenyl-6-methoxyphenol + Oxygen <=> 2-Polyprenyl-6-methoxy-1,4-benzoquinone + H2O (R08773, EC 1.14.13.-). Catalysed by 2-octaprenyl-6-methoxyphenol hydroxylase: ubiH.

This pathway is Metabolic pathways - Aeromonas simiae.
KEGG pathway asim01100
